AGORA2 Streptococcus pneumoniae NP141: genome-scale metabolic model of Streptococcus pneumoniae NP141 (version 2.01)
AGORA2 reconstructs the metabolism of human-associated microbes: drafts from KBase/ModelSEED refined with the DEMETER pipeline (Heinken et al. 2023, PMID 36658342).

The model has 1091 reactions, 937 metabolites and 649 genes. Metabolites by compartment: cytosol 801, extracellular space 136.

Subsystems (reactions, genes):
- Exchange/demand reaction: 149, 109
- Transport, extracellular: 138, 121
- Glycerophospholipid metabolism: 123, 15
- Fatty acid synthesis: 92, 3
- Nucleotide interconversion: 53, 24
- Cell wall biosynthesis: 52, 20
- Glycolysis/gluconeogenesis: 30, 30
- Folate metabolism: 23, 17
- Valine, leucine, and isoleucine metabolism: 22, 14
- Pyrimidine synthesis: 22, 15
- Ubiquinone and other terpenoid-quinone biosynthesis: 21, 1
- Methionine and cysteine metabolism: 20, 22
- Peptide metabolism: 18, 2
- Starch and sucrose metabolism: 18, 6
- Pentose phosphate pathway: 18, 19
- Pyruvate metabolism: 15, 18
- Arginine and proline metabolism: 14, 10
- Aminosugar metabolism: 13, 15
- Glycine, serine, alanine, and threonine metabolism: 12, 9
- Vitamin B12 metabolism: 11, 1
- CoA synthesis: 11, 9
- Purine synthesis: 11, 10
- Vitamin B2 metabolism: 11, 9
- Phenylalanine metabolism: 11, 12
- NAD metabolism: 11, 9
- Galactose metabolism: 10, 13
- Alanine and aspartate metabolism: 9, 21
- Terpenoid backbone biosynthesis: 9, 1
- Thiamine metabolism: 9, 12
- Lysine metabolism: 8, 8
- Tryptophan metabolism: 8, 11
- Plant polysaccharide degradation: 8, 2
- Purine catabolism: 7, 6
- Heme synthesis: 7, 2
- Pyrimidine catabolism: 7, 7
- Pentose and glucuronate interconversions: 6, 5
- Glutamate metabolism: 6, 5
- Fructose and mannose metabolism: 6, 7
- Glutathione metabolism: 5, 3
- Squalene and cholesterol synthesis: 5, 5
- Vitamin B6 metabolism: 4, 5
- Nucleotide salvage pathway: 4, 4
- Reactions with no subsystem: 4, 5
- Urea cycle: 4, 2
- Tetrahydrobiopterin metabolism: 3, 2
- Cholesterol metabolism: 3, 2
- Hyaluronan metabolism: 3, 0
- Inositol phosphate metabolism: 3, 1
- Propanoate metabolism: 3, 4
- Tyrosine metabolism: 3, 4
- Butanoate metabolism: 2, 5
- Fatty acid oxidation: 2, 3
- Drug metabolism: 2, 2
- Nucleotide sugar metabolism: 2, 2
- Lipopolysaccharide biosynthesis: 2, 2
- tRNA Charging: 2, 1
- ROS detoxification: 2, 2
- Benzoate degradation: 1, 1
- Ascorbate and aldarate metabolism: 1, 1
- Beta-alanine metabolism: 1, 0
- Biotin metabolism: 1, 3
- Citric acid cycle: 1, 0
- Miscellaneous: 1, 1
- Biosynthesis of siderophore group nonribosomal peptides: 1, 1
- Glyoxylate and dicarboxylate metabolism: 1, 1
- Oxidative phosphorylation: 1, 1
- Lipoate metabolism: 1, 1
- Others: 1, 2
- Sulfur metabolism: 1, 2
- Methane metabolism: 1, 0
- Unassigned: 1, 2